AGORA2 uncultured Clostridium sp ERR1022438: Transport, extracellular (part 2 of 2)
Organism: uncultured Clostridium sp ERR1022438
130 reactions and 184 genes.

reaction | equation | compartment | EC | gene rule | PMID
LEUabc: L-leucine transport via ABC system | ATP [cytosol] + H2O [cytosol] + L-leucine [extracellular space] -> ADP [cytosol] + H+ [cytosol] + L-leucine [cytosol] + phosphate [cytosol] | several | - | (uncultured_Clostridium_sp_ERR1022438.RAST.CDS.5720 or uncultured_Clostridium_sp_ERR1022438.RAST.CDS.4834) or (uncultured_Clostridium_sp_ERR1022438.RAST.CDS.4835 or uncultured_Clostridium_sp_ERR1022438.RAST.CDS.5721) or (uncultured_Clostridium_sp_ERR1022438.RAST.CDS.5717 or uncultured_Clostridium_sp_ERR1022438.RAST.CDS.4831) or (uncultured_Clostridium_sp_ERR1022438.RAST.CDS.5719 or uncultured_Clostridium_sp_ERR1022438.RAST.CDS.4833) or (uncultured_Clostridium_sp_ERR1022438.RAST.CDS.5718 or uncultured_Clostridium_sp_ERR1022438.RAST.CDS.4832) | -
LEUt2r: L-leucine reversible transport via proton symport | H+ [extracellular space] + L-leucine [extracellular space] <-> H+ [cytosol] + L-leucine [cytosol] | several | - | uncultured_Clostridium_sp_ERR1022438.RAST.CDS.508 | -
MALTabc: maltose transport via ABC system | ATP [cytosol] + H2O [cytosol] + Maltose [extracellular space] -> ADP [cytosol] + H+ [cytosol] + Maltose [cytosol] + phosphate [cytosol] | several | 3.6.3.19 | uncultured_Clostridium_sp_ERR1022438.RAST.CDS.3973 or (uncultured_Clostridium_sp_ERR1022438.RAST.CDS.3882 or uncultured_Clostridium_sp_ERR1022438.RAST.CDS.3973) | -
MALTpts: maltose transport via PEP:Pyr PTS | Maltose [extracellular space] + Phosphoenolpyruvate [cytosol] -> Maltose 6-phosphate [cytosol] + Pyruvate [cytosol] | several | - | (uncultured_Clostridium_sp_ERR1022438.RAST.CDS.5687 or uncultured_Clostridium_sp_ERR1022438.RAST.CDS.2489) and uncultured_Clostridium_sp_ERR1022438.RAST.CDS.2488 | -
MALt2r: L-malate reversible transport via proton symport | H+ [extracellular space] + L-malate [extracellular space] <-> H+ [cytosol] + L-malate [cytosol] | several | - | uncultured_Clostridium_sp_ERR1022438.RAST.CDS.1944 | -
MANTRabc: mannotriose transport via ABC transporter | ATP [cytosol] + H2O [cytosol] + mannotriose (beta-1,4) [extracellular space] -> ADP [cytosol] + H+ [cytosol] + mannotriose (beta-1,4) [cytosol] + phosphate [cytosol] | several | - | - | -
MANpts: D-mannose transport via PEP:Pyr PTS | D-Mannose [extracellular space] + Phosphoenolpyruvate [cytosol] -> D-Mannose 6-phosphate [cytosol] + Pyruvate [cytosol] | several | - | uncultured_Clostridium_sp_ERR1022438.RAST.CDS.2488 and (uncultured_Clostridium_sp_ERR1022438.RAST.CDS.2489 or uncultured_Clostridium_sp_ERR1022438.RAST.CDS.5687) | -
METALAabc: L-methionyl-L-alanine transport via ABC system | ATP [cytosol] + H2O [cytosol] + L-methionyl-L-alanine [extracellular space] -> ADP [cytosol] + H+ [cytosol] + L-methionyl-L-alanine [cytosol] + phosphate [cytosol] | several | - | (uncultured_Clostridium_sp_ERR1022438.RAST.CDS.3852 or uncultured_Clostridium_sp_ERR1022438.RAST.CDS.1559) or uncultured_Clostridium_sp_ERR1022438.RAST.CDS.1223 | -
METDabc: D-methionine transport via ABC system | ATP [cytosol] + H2O [cytosol] + D-Methionine [extracellular space] -> ADP [cytosol] + H+ [cytosol] + D-Methionine [cytosol] + phosphate [cytosol] | several | - | (uncultured_Clostridium_sp_ERR1022438.RAST.CDS.3304 or uncultured_Clostridium_sp_ERR1022438.RAST.CDS.716) and (uncultured_Clostridium_sp_ERR1022438.RAST.CDS.3303 or uncultured_Clostridium_sp_ERR1022438.RAST.CDS.717) | -
METSOX1abc: L-methionine S-oxide transport via ABC system | ATP [cytosol] + H2O [cytosol] + L-Methionine Sulfoxide [extracellular space] -> ADP [cytosol] + H+ [cytosol] + L-Methionine Sulfoxide [cytosol] + phosphate [cytosol] | several | - | (uncultured_Clostridium_sp_ERR1022438.RAST.CDS.3303 or uncultured_Clostridium_sp_ERR1022438.RAST.CDS.717) and (uncultured_Clostridium_sp_ERR1022438.RAST.CDS.716 or uncultured_Clostridium_sp_ERR1022438.RAST.CDS.3304) | -
METSOX2abc: L-methionine R-oxide transport via ABC system | ATP [cytosol] + H2O [cytosol] + L-methionine-R-sulfoxide [extracellular space] -> ADP [cytosol] + H+ [cytosol] + L-methionine-R-sulfoxide [cytosol] + phosphate [cytosol] | several | - | (uncultured_Clostridium_sp_ERR1022438.RAST.CDS.716 or uncultured_Clostridium_sp_ERR1022438.RAST.CDS.3304) and (uncultured_Clostridium_sp_ERR1022438.RAST.CDS.3303 or uncultured_Clostridium_sp_ERR1022438.RAST.CDS.717) | -
METabc: L-methionine transport via ABC system | ATP [cytosol] + H2O [cytosol] + L-methionine [extracellular space] -> ADP [cytosol] + H+ [cytosol] + L-methionine [cytosol] + phosphate [cytosol] | several | - | ((uncultured_Clostridium_sp_ERR1022438.RAST.CDS.717 or uncultured_Clostridium_sp_ERR1022438.RAST.CDS.3303) and (uncultured_Clostridium_sp_ERR1022438.RAST.CDS.716 or uncultured_Clostridium_sp_ERR1022438.RAST.CDS.3304)) or (uncultured_Clostridium_sp_ERR1022438.RAST.CDS.3305 or uncultured_Clostridium_sp_ERR1022438.RAST.CDS.715) | -
MNLpts: mannitol transport via PEP:Pyr PTS | D-Mannitol [extracellular space] + Phosphoenolpyruvate [cytosol] -> D-Mannitol 1-phosphate [cytosol] + Pyruvate [cytosol] | several | - | uncultured_Clostridium_sp_ERR1022438.RAST.CDS.2488 and (uncultured_Clostridium_sp_ERR1022438.RAST.CDS.2489 or uncultured_Clostridium_sp_ERR1022438.RAST.CDS.5687) | -
MNt2: manganese transport in via proton symport | H+ [extracellular space] + Mn2+ [extracellular space] -> H+ [cytosol] + Mn2+ [cytosol] | several | - | - | -
MOPSabc: MOPS transport via ABC system | ATP [cytosol] + H2O [cytosol] + 3-(n-Morpholino)Propanesulfonic Acid [extracellular space] -> ADP [cytosol] + H+ [cytosol] + 3-(n-Morpholino)Propanesulfonic Acid [cytosol] + phosphate [cytosol] | several | - | (uncultured_Clostridium_sp_ERR1022438.RAST.CDS.3099 or uncultured_Clostridium_sp_ERR1022438.RAST.CDS.4931) and uncultured_Clostridium_sp_ERR1022438.RAST.CDS.4933 | -
MSO3abc: methanesulfonate transport via ABC system (periplasm) | ATP [cytosol] + H2O [cytosol] + methanesulfonate [extracellular space] -> ADP [cytosol] + H+ [cytosol] + methanesulfonate [cytosol] + phosphate [cytosol] | several | - | uncultured_Clostridium_sp_ERR1022438.RAST.CDS.4933 and (uncultured_Clostridium_sp_ERR1022438.RAST.CDS.4931 or uncultured_Clostridium_sp_ERR1022438.RAST.CDS.3099) | -
NACUP: Uptake of Nicotinic Acid | Nicotinate [extracellular space] -> Nicotinate [cytosol] | several | - | - | -
NAt3_1: Sodium Proton Antiporter (H:Na Is 1:1) | H+ [extracellular space] + Sodium [cytosol] <-> H+ [cytosol] + Sodium [extracellular space] | several | - | (uncultured_Clostridium_sp_ERR1022438.RAST.CDS.4920 or uncultured_Clostridium_sp_ERR1022438.RAST.CDS.6105) or uncultured_Clostridium_sp_ERR1022438.RAST.CDS.4002 or (uncultured_Clostridium_sp_ERR1022438.RAST.CDS.2903 or uncultured_Clostridium_sp_ERR1022438.RAST.CDS.5249) or uncultured_Clostridium_sp_ERR1022438.RAST.CDS.2720 or (uncultured_Clostridium_sp_ERR1022438.RAST.CDS.3317 and (uncultured_Clostridium_sp_ERR1022438.RAST.CDS.5728 or uncultured_Clostridium_sp_ERR1022438.RAST.CDS.443 or uncultured_Clostridium_sp_ERR1022438.RAST.CDS.2056 or uncultured_Clostridium_sp_ERR1022438.RAST.CDS.998 or uncultured_Clostridium_sp_ERR1022438.RAST.CDS.5302)) or (uncultured_Clostridium_sp_ERR1022438.RAST.CDS.2056 or uncultured_Clostridium_sp_ERR1022438.RAST.CDS.443 or uncultured_Clostridium_sp_ERR1022438.RAST.CDS.998 or uncultured_Clostridium_sp_ERR1022438.RAST.CDS.5302 or uncultured_Clostridium_sp_ERR1022438.RAST.CDS.5728) | -
NH4tb: Transport of Ammonium ion | Ammonium [extracellular space] <-> Ammonium [cytosol] | several | 3.2.1.18 | - | -
NIabc: nickel transport via ABC system | ATP [cytosol] + H2O [cytosol] + nickel [extracellular space] -> ADP [cytosol] + H+ [cytosol] + nickel [cytosol] + phosphate [cytosol] | several | 3.6.3.24 | uncultured_Clostridium_sp_ERR1022438.RAST.CDS.1220 or uncultured_Clostridium_sp_ERR1022438.RAST.CDS.4190 or uncultured_Clostridium_sp_ERR1022438.RAST.CDS.4188 or uncultured_Clostridium_sp_ERR1022438.RAST.CDS.1156 or uncultured_Clostridium_sp_ERR1022438.RAST.CDS.1160 or uncultured_Clostridium_sp_ERR1022438.RAST.CDS.4189 or uncultured_Clostridium_sp_ERR1022438.RAST.CDS.1158 or uncultured_Clostridium_sp_ERR1022438.RAST.CDS.1159 or uncultured_Clostridium_sp_ERR1022438.RAST.CDS.4192 or uncultured_Clostridium_sp_ERR1022438.RAST.CDS.4191 or uncultured_Clostridium_sp_ERR1022438.RAST.CDS.1157 or uncultured_Clostridium_sp_ERR1022438.RAST.CDS.1558 | -
O2t5i: O2 transport in via diffusion | O2 [extracellular space] -> O2 [cytosol] | several | - | - | -
PBt: Lead (Pb+2) ABC transporter | ATP [cytosol] + H2O [cytosol] + Lead [cytosol] -> ADP [cytosol] + H+ [cytosol] + Lead [extracellular space] + phosphate [cytosol] | several | - | uncultured_Clostridium_sp_ERR1022438.RAST.CDS.352 or uncultured_Clostridium_sp_ERR1022438.RAST.CDS.2361 or uncultured_Clostridium_sp_ERR1022438.RAST.CDS.2760 or uncultured_Clostridium_sp_ERR1022438.RAST.CDS.168 or uncultured_Clostridium_sp_ERR1022438.RAST.CDS.1774 or uncultured_Clostridium_sp_ERR1022438.RAST.CDS.513 or uncultured_Clostridium_sp_ERR1022438.RAST.CDS.1006 or uncultured_Clostridium_sp_ERR1022438.RAST.CDS.2289 or uncultured_Clostridium_sp_ERR1022438.RAST.CDS.5334 | -
PHEt2r: L-phenylalanine reversible transport via proton symport | H+ [extracellular space] + L-phenylalanine [extracellular space] <-> H+ [cytosol] + L-phenylalanine [cytosol] | several | - | - | -
PIabc: phosphate transport via ABC system | ATP [cytosol] + H2O [cytosol] + phosphate [extracellular space] -> ADP [cytosol] + H+ [cytosol] + 2 phosphate [cytosol] | several | 3.6.3.27 | (uncultured_Clostridium_sp_ERR1022438.RAST.CDS.4132 or uncultured_Clostridium_sp_ERR1022438.RAST.CDS.183) or (uncultured_Clostridium_sp_ERR1022438.RAST.CDS.180 or uncultured_Clostridium_sp_ERR1022438.RAST.CDS.4135) or (uncultured_Clostridium_sp_ERR1022438.RAST.CDS.5471 or uncultured_Clostridium_sp_ERR1022438.RAST.CDS.638 or uncultured_Clostridium_sp_ERR1022438.RAST.CDS.4973 or uncultured_Clostridium_sp_ERR1022438.RAST.CDS.4542 or uncultured_Clostridium_sp_ERR1022438.RAST.CDS.5498 or uncultured_Clostridium_sp_ERR1022438.RAST.CDS.4564) or (uncultured_Clostridium_sp_ERR1022438.RAST.CDS.181 or uncultured_Clostridium_sp_ERR1022438.RAST.CDS.4134) or (uncultured_Clostridium_sp_ERR1022438.RAST.CDS.182 or uncultured_Clostridium_sp_ERR1022438.RAST.CDS.4133) | -
PIt6bi: PIt6b irreversible | H+ [extracellular space] + phosphate [extracellular space] -> H+ [cytosol] + phosphate [cytosol] | several | - | uncultured_Clostridium_sp_ERR1022438.RAST.CDS.3921 | -
PIt7ir | 3 Sodium [extracellular space] + phosphate [extracellular space] -> 3 Sodium [cytosol] + phosphate [cytosol] | several | - | uncultured_Clostridium_sp_ERR1022438.RAST.CDS.4362 or uncultured_Clostridium_sp_ERR1022438.RAST.CDS.1480 or uncultured_Clostridium_sp_ERR1022438.RAST.CDS.3111 | -
PNTOt2: Pantothenate reversible transport via proton symport | H+ [extracellular space] + (R)-Pantothenate [extracellular space] <-> H+ [cytosol] + (R)-Pantothenate [cytosol] | several | - | - | -
PPIt2e: Diphosphate export via proton symport | H+ [cytosol] + Diphosphate [cytosol] -> H+ [extracellular space] + Diphosphate [extracellular space] | several | - | uncultured_Clostridium_sp_ERR1022438.RAST.CDS.3921 | -
PROt4: Na+/Proline-L Symporter | Sodium [extracellular space] + L-proline [extracellular space] -> Sodium [cytosol] + L-proline [cytosol] | several | - | uncultured_Clostridium_sp_ERR1022438.RAST.CDS.2590 or (uncultured_Clostridium_sp_ERR1022438.RAST.CDS.5118 or uncultured_Clostridium_sp_ERR1022438.RAST.CDS.3313) | -
PTRCabc: Putrescine-ABC transport | ATP [cytosol] + H2O [cytosol] + Putrescine [extracellular space] -> ADP [cytosol] + H+ [cytosol] + phosphate [cytosol] + Putrescine [cytosol] | several | 3.6.3.31 | (uncultured_Clostridium_sp_ERR1022438.RAST.CDS.4176 or uncultured_Clostridium_sp_ERR1022438.RAST.CDS.1426 or uncultured_Clostridium_sp_ERR1022438.RAST.CDS.2886) or (uncultured_Clostridium_sp_ERR1022438.RAST.CDS.2887 or uncultured_Clostridium_sp_ERR1022438.RAST.CDS.1424 or uncultured_Clostridium_sp_ERR1022438.RAST.CDS.4173) or (uncultured_Clostridium_sp_ERR1022438.RAST.CDS.4174 or uncultured_Clostridium_sp_ERR1022438.RAST.CDS.1425) or (uncultured_Clostridium_sp_ERR1022438.RAST.CDS.1423 or uncultured_Clostridium_sp_ERR1022438.RAST.CDS.4175 or uncultured_Clostridium_sp_ERR1022438.RAST.CDS.3972 or uncultured_Clostridium_sp_ERR1022438.RAST.CDS.2888 or uncultured_Clostridium_sp_ERR1022438.RAST.CDS.1871) | -
PYDXtr: Transport of Pyridoxal | Pyridoxal [extracellular space] <-> Pyridoxal [cytosol] | several | - | - | -
Q8abc: Ubiquinone-8 uptake via ABC transporter | ATP [cytosol] + H2O [cytosol] + Ubiquinone-8 [extracellular space] -> ADP [cytosol] + H+ [cytosol] + phosphate [cytosol] + Ubiquinone-8 [cytosol] | several | - | - | -
RIBFLVt2r: riboflavin transport in via proton symport reversible | H+ [extracellular space] + Riboflavin [extracellular space] <-> H+ [cytosol] + Riboflavin [cytosol] | several | - | uncultured_Clostridium_sp_ERR1022438.RAST.CDS.2842 or uncultured_Clostridium_sp_ERR1022438.RAST.CDS.5014 | -
SALCpts: salicin transport via PEP:Pyr PTS | Phosphoenolpyruvate [cytosol] + Salicin [extracellular space] -> Pyruvate [cytosol] + Salicin 6-phosphate [cytosol] | several | - | (uncultured_Clostridium_sp_ERR1022438.RAST.CDS.2489 or uncultured_Clostridium_sp_ERR1022438.RAST.CDS.5687) and uncultured_Clostridium_sp_ERR1022438.RAST.CDS.2488 | -
SBTpts: D sorbitol transport via PEPPyr PTS | Phosphoenolpyruvate [cytosol] + D-glucitol [extracellular space] -> Pyruvate [cytosol] + D-Sorbitol 6-phosphate [cytosol] | several | - | (uncultured_Clostridium_sp_ERR1022438.RAST.CDS.2489 or uncultured_Clostridium_sp_ERR1022438.RAST.CDS.5687) and uncultured_Clostridium_sp_ERR1022438.RAST.CDS.2488 | -
SHEMEabc: Siroheme transport via ABC system | ATP [cytosol] + H2O [cytosol] + Siroheme [extracellular space] -> ADP [cytosol] + H+ [cytosol] + phosphate [cytosol] + Siroheme [cytosol] | several | - | - | -
SO4t2: sulfate transport in via proton symport | H+ [extracellular space] + sulfate [extracellular space] <-> H+ [cytosol] + sulfate [cytosol] | several | - | uncultured_Clostridium_sp_ERR1022438.RAST.CDS.4875 | -
SPMDabc: spermidine transport via ABC system | ATP [cytosol] + H2O [cytosol] + Spermidine [extracellular space] -> ADP [cytosol] + H+ [cytosol] + phosphate [cytosol] + Spermidine [cytosol] | several | 3.6.3.31 | (uncultured_Clostridium_sp_ERR1022438.RAST.CDS.4176 or uncultured_Clostridium_sp_ERR1022438.RAST.CDS.1426 or uncultured_Clostridium_sp_ERR1022438.RAST.CDS.2886) or (uncultured_Clostridium_sp_ERR1022438.RAST.CDS.2887 or uncultured_Clostridium_sp_ERR1022438.RAST.CDS.1424 or uncultured_Clostridium_sp_ERR1022438.RAST.CDS.4173) or (uncultured_Clostridium_sp_ERR1022438.RAST.CDS.4174 or uncultured_Clostridium_sp_ERR1022438.RAST.CDS.1425) or (uncultured_Clostridium_sp_ERR1022438.RAST.CDS.1871 or uncultured_Clostridium_sp_ERR1022438.RAST.CDS.4175 or uncultured_Clostridium_sp_ERR1022438.RAST.CDS.1423 or uncultured_Clostridium_sp_ERR1022438.RAST.CDS.2888 or uncultured_Clostridium_sp_ERR1022438.RAST.CDS.3972) | -
SUCCt2r: succinate transport via proton symport | H+ [extracellular space] + Succinate [extracellular space] <-> H+ [cytosol] + Succinate [cytosol] | several | - | - | -
SUCpts: sucrose transport via PEP:Pyr PTS | Phosphoenolpyruvate [cytosol] + Sucrose [extracellular space] -> Pyruvate [cytosol] + Sucrose 6-phosphate [cytosol] | several | 2.7.1.69 | (uncultured_Clostridium_sp_ERR1022438.RAST.CDS.2489 or uncultured_Clostridium_sp_ERR1022438.RAST.CDS.5687) and uncultured_Clostridium_sp_ERR1022438.RAST.CDS.2488 | -
SULFACabc: sulfoacetate transport via ABC system | ATP [cytosol] + H2O [cytosol] + sulfoacetate [extracellular space] -> ADP [cytosol] + H+ [cytosol] + phosphate [cytosol] + sulfoacetate [cytosol] | several | - | uncultured_Clostridium_sp_ERR1022438.RAST.CDS.4933 and (uncultured_Clostridium_sp_ERR1022438.RAST.CDS.4931 or uncultured_Clostridium_sp_ERR1022438.RAST.CDS.3099) | -
TAURabc: taurine transport via ABC system | ATP [cytosol] + H2O [cytosol] + Taurine [extracellular space] -> ADP [cytosol] + H+ [cytosol] + phosphate [cytosol] + Taurine [cytosol] | several | 3.6.3.36 | (uncultured_Clostridium_sp_ERR1022438.RAST.CDS.3099 or uncultured_Clostridium_sp_ERR1022438.RAST.CDS.4931) and uncultured_Clostridium_sp_ERR1022438.RAST.CDS.4933 | -
THMDt2r: Thymidine Transport in via Proton Symport Reversible | H+ [extracellular space] + Thymidine [extracellular space] <-> H+ [cytosol] + Thymidine [cytosol] | several | - | - | -
THMt3: Thiamine Transport in via Proton Antiport | H+ [cytosol] + Thiamin [extracellular space] <-> H+ [extracellular space] + Thiamin [cytosol] | several | - | - | -
TREpts: trehalose transport via PEP:Pyr PTS | Phosphoenolpyruvate [cytosol] + Trehalose [extracellular space] -> Pyruvate [cytosol] + alpha,alpha-Trehalose 6-phosphate [cytosol] | several | 2.7.1.69 | (uncultured_Clostridium_sp_ERR1022438.RAST.CDS.5687 or uncultured_Clostridium_sp_ERR1022438.RAST.CDS.2489) and uncultured_Clostridium_sp_ERR1022438.RAST.CDS.2488 | -
TRPt2r: L-tryptophan reversible transport via proton symport | H+ [extracellular space] + L-tryptophan [extracellular space] <-> H+ [cytosol] + L-tryptophan [cytosol] | several | - | - | -
URAt2: uracil transport in via proton symport | H+ [extracellular space] + uracil [extracellular space] -> H+ [cytosol] + uracil [cytosol] | several | - | (uncultured_Clostridium_sp_ERR1022438.RAST.CDS.6006 or uncultured_Clostridium_sp_ERR1022438.RAST.CDS.1726) or uncultured_Clostridium_sp_ERR1022438.RAST.CDS.1820 or (uncultured_Clostridium_sp_ERR1022438.RAST.CDS.6006 or uncultured_Clostridium_sp_ERR1022438.RAST.CDS.1726) | -
VALabc: L-valine transport via ABC system | ATP [cytosol] + H2O [cytosol] + L-valine [extracellular space] -> ADP [cytosol] + H+ [cytosol] + phosphate [cytosol] + L-valine [cytosol] | several | - | (uncultured_Clostridium_sp_ERR1022438.RAST.CDS.4833 or uncultured_Clostridium_sp_ERR1022438.RAST.CDS.5719) or (uncultured_Clostridium_sp_ERR1022438.RAST.CDS.4832 or uncultured_Clostridium_sp_ERR1022438.RAST.CDS.5718) or (uncultured_Clostridium_sp_ERR1022438.RAST.CDS.5720 or uncultured_Clostridium_sp_ERR1022438.RAST.CDS.4834) or (uncultured_Clostridium_sp_ERR1022438.RAST.CDS.5721 or uncultured_Clostridium_sp_ERR1022438.RAST.CDS.4835) or (uncultured_Clostridium_sp_ERR1022438.RAST.CDS.5717 or uncultured_Clostridium_sp_ERR1022438.RAST.CDS.4831) | -
VALt2r: L-valine reversible transport via proton symport | H+ [extracellular space] + L-valine [extracellular space] <-> H+ [cytosol] + L-valine [cytosol] | several | - | uncultured_Clostridium_sp_ERR1022438.RAST.CDS.508 | -
XANt2: xanthine transport in via proton symport | H+ [extracellular space] + Xanthine [extracellular space] -> H+ [cytosol] + Xanthine [cytosol] | several | - | uncultured_Clostridium_sp_ERR1022438.RAST.CDS.1820 | -
XYLt: D-Xylose Reversible Transport | aldehydo-D-xylose [extracellular space] <-> aldehydo-D-xylose [cytosol] | several | - | uncultured_Clostridium_sp_ERR1022438.RAST.CDS.805 | -
ZNabc: zinc transport via ABC system | ATP [cytosol] + H2O [cytosol] + Zinc [extracellular space] -> ADP [cytosol] + H+ [cytosol] + phosphate [cytosol] + Zinc [cytosol] | several | 3.6.3.5 | (uncultured_Clostridium_sp_ERR1022438.RAST.CDS.5475 or uncultured_Clostridium_sp_ERR1022438.RAST.CDS.2093) or uncultured_Clostridium_sp_ERR1022438.RAST.CDS.2094 or uncultured_Clostridium_sp_ERR1022438.RAST.CDS.2095 | -
r1144: Major Facilitator (Mfs) Tcdb:2.A.18.6.3 | L-glutamate [extracellular space] + Sodium [extracellular space] -> L-glutamate [cytosol] + Sodium [cytosol] | several | - | uncultured_Clostridium_sp_ERR1022438.RAST.CDS.3340 or uncultured_Clostridium_sp_ERR1022438.RAST.CDS.2496 or uncultured_Clostridium_sp_ERR1022438.RAST.CDS.2495 or uncultured_Clostridium_sp_ERR1022438.RAST.CDS.2573 | -
r1667: Y+Lat2 Utilized Transport | L-arginine [extracellular space] + Ornithine [cytosol] <-> L-arginine [cytosol] + Ornithine [extracellular space] | several | - | uncultured_Clostridium_sp_ERR1022438.RAST.CDS.6213 or uncultured_Clostridium_sp_ERR1022438.RAST.CDS.6280 or uncultured_Clostridium_sp_ERR1022438.RAST.CDS.2872 | -
Cuabc: Copper transport via ABC system | ATP [cytosol] + Cu2+ [extracellular space] + H2O [cytosol] -> ADP [cytosol] + Cu2+ [cytosol] + H+ [cytosol] + phosphate [cytosol] | several | 3.6.3.4 | uncultured_Clostridium_sp_ERR1022438.RAST.CDS.5334 or uncultured_Clostridium_sp_ERR1022438.RAST.CDS.2289 or uncultured_Clostridium_sp_ERR1022438.RAST.CDS.1006 or uncultured_Clostridium_sp_ERR1022438.RAST.CDS.513 or uncultured_Clostridium_sp_ERR1022438.RAST.CDS.1774 or uncultured_Clostridium_sp_ERR1022438.RAST.CDS.168 or uncultured_Clostridium_sp_ERR1022438.RAST.CDS.2760 or uncultured_Clostridium_sp_ERR1022438.RAST.CDS.2361 or uncultured_Clostridium_sp_ERR1022438.RAST.CDS.352 | -
Cut1: Copper export via ATPase | ATP [cytosol] + Cu2+ [cytosol] + H2O [cytosol] -> ADP [cytosol] + Cu2+ [extracellular space] + H+ [cytosol] + phosphate [cytosol] | several | 3.6.3, 3.6.3.4 | uncultured_Clostridium_sp_ERR1022438.RAST.CDS.1774 or uncultured_Clostridium_sp_ERR1022438.RAST.CDS.513 or uncultured_Clostridium_sp_ERR1022438.RAST.CDS.168 or uncultured_Clostridium_sp_ERR1022438.RAST.CDS.5334 or uncultured_Clostridium_sp_ERR1022438.RAST.CDS.2289 or uncultured_Clostridium_sp_ERR1022438.RAST.CDS.1006 or uncultured_Clostridium_sp_ERR1022438.RAST.CDS.2361 or uncultured_Clostridium_sp_ERR1022438.RAST.CDS.352 or uncultured_Clostridium_sp_ERR1022438.RAST.CDS.2760 | -
Kabc: Potassium ABC transporter | ATP [cytosol] + H2O [cytosol] + potassium [extracellular space] -> ADP [cytosol] + H+ [cytosol] + potassium [cytosol] + phosphate [cytosol] | several | 3.6.3.10, 3.6.3.12 | uncultured_Clostridium_sp_ERR1022438.RAST.CDS.1002 or uncultured_Clostridium_sp_ERR1022438.RAST.CDS.1000 or uncultured_Clostridium_sp_ERR1022438.RAST.CDS.1001 | -
Kt1r: potassium transport via uniport reversible (facilitated diffusion) | potassium [extracellular space] <-> potassium [cytosol] | several | - | - | -
Kt3: potassium proton antiporter irreversible | H+ [extracellular space] + potassium [cytosol] -> H+ [cytosol] + potassium [extracellular space] | several | - | uncultured_Clostridium_sp_ERR1022438.RAST.CDS.4489 or uncultured_Clostridium_sp_ERR1022438.RAST.CDS.4488 | -
Kt2: potassium irreversible transport  via proton symport | H+ [extracellular space] + potassium [extracellular space] -> H+ [cytosol] + potassium [cytosol] | several | - | uncultured_Clostridium_sp_ERR1022438.RAST.CDS.1959 or uncultured_Clostridium_sp_ERR1022438.RAST.CDS.1960 | -
MG2abc: magnesium transport via ABC system | ATP [cytosol] + H2O [cytosol] + magnesium [extracellular space] -> ADP [cytosol] + H+ [cytosol] + magnesium [cytosol] + phosphate [cytosol] | several | 3.6.3.2 | - | -
MGt5: magnesium transport in/out via permease (no H+) | magnesium [cytosol] <-> magnesium [extracellular space] | several | - | uncultured_Clostridium_sp_ERR1022438.RAST.CDS.5558 or uncultured_Clostridium_sp_ERR1022438.RAST.CDS.2729 | -
RIBABCte: D-ribose transport out via ABC system | ATP [cytosol] + H2O [cytosol] + D-ribose [cytosol] -> ADP [cytosol] + H+ [cytosol] + phosphate [cytosol] + D-ribose [extracellular space] | several | - | uncultured_Clostridium_sp_ERR1022438.RAST.CDS.4942 | -
RIBabc: D-ribose transport via ABC system | ATP [cytosol] + H2O [cytosol] + D-ribose [extracellular space] -> ADP [cytosol] + H+ [cytosol] + phosphate [cytosol] + D-ribose [cytosol] | several | 3.6.3.17 | uncultured_Clostridium_sp_ERR1022438.RAST.CDS.4942 | -